Lactobacillus curvatus JCM 1096 = DSM 20019 (Tjmoutinho/Lactobacillus): Purine metabolism
Organism: Latilactobacillus curvatus JCM 1096 = DSM 20019
40 reactions and 54 genes.
The model file names no subsystems; reactions are grouped by the subsystem or pathway that their identifiers have in BiGG, VMH, KEGG or MetaCyc, so a group may be only a fragment of its pathway.

1. ATP phosphohydrolase (protein-secreting), EC 3.6.1.15, 3.6.1.3, 3.6.1.5
   H2O + ATP → ADP + Phosphate + H+  (cytosol)
   Genes: 1293592_._4_._peg_._2889 or 1293592_._4_._peg_._2890 or 1293592_._4_._peg_._2891 or 1293592_._4_._peg_._882 or 1293592_._4_._peg_._883

2. guanosine-3',5'-bis(diphosphate) 3'-diphosphohydrolase, EC 3.1.7.2
   H2O + Guanosine 3',5'-bis(diphosphate) → PPi + GDP  (cytosol)
   Genes: 1293592_._4_._peg_._328 or 1293592_._4_._peg_._329

3. ATP:AMP phosphotransferase, EC 2.7.4.3
   ATP + AMP + H+ ⇌ 2 ADP  (cytosol)
   Genes: 1293592_._4_._peg_._1195

4. 2'-Deoxyguanosine 5'-triphosphate:oxydized-thioredoxin 2'-oxidoreductase, EC 1.17.4.2
   GTP + trdrd → H2O + dGTP + trdox  (cytosol)
   Genes: 1293592_._4_._peg_._1776 or 1293592_._4_._peg_._1777

5. ATP:deoxyguanosine 5'-phosphotransferase, EC 2.7.1.113
   ATP + Deoxyguanosine ⇌ ADP + H+ + dGMP  (cytosol)
   Genes: (1293592_._4_._peg_._505 and 1293592_._4_._peg_._505) or 1293592_._4_._peg_._505

6. ATP:(d)GMP phosphotransferase, EC 2.7.4.12, 2.7.4.8
   ATP + H+ + dGMP ⇌ ADP + dGDP  (cytosol)
   Genes: 1293592_._4_._peg_._255 or 1293592_._4_._peg_._255

7. Adenosine ribohydrolase, EC 3.2.2.1, 3.2.2.7, 3.2.2.8
   H2O + Adenosine ⇌ D-Ribose + Adenine  (cytosol)
   Genes: 1293592_._4_._peg_._634 or 1293592_._4_._peg_._970

8. Xanthosine ribohydrolase, EC 3.2.2.1, 3.2.2.8
   H2O + Xanthosine ⇌ D-Ribose + XAN  (cytosol)
   Genes: 1293592_._4_._peg_._634 or 1293592_._4_._peg_._970

9. Inosine ribohydrolase, EC 3.2.2.1, 3.2.2.2, 3.2.2.8
   H2O + Inosine ⇌ D-Ribose + HYXN  (cytosol)
   Genes: 1293592_._4_._peg_._634 or 1293592_._4_._peg_._970

10. Guanosine ribohydrolase, EC 3.2.2.1, 3.2.2.8
   H2O + Guanosine ⇌ D-Ribose + Guanine  (cytosol)
   Genes: 1293592_._4_._peg_._634 or 1293592_._4_._peg_._970

11. GMP:diphosphate 5-phospho-alpha-D-ribosyltransferase, EC 2.4.2.22, 2.4.2.7, 2.4.2.8
   PRPP + Guanine → PPi + H+ + GMP  (cytosol)
   Genes: 1293592_._4_._peg_._1643

12. inosine-5'-phosphate:NADP+ oxidoreductase (aminating), EC 1.6.6.8, 1.7.1.7
   NADPH + 2 H+ + GMP → NADP + NH3 + IMP  (cytosol)
   Genes: 1293592_._4_._peg_._538 or 1293592_._4_._peg_._539

13. IMP:L-aspartate ligase (GDP-forming), EC 6.3.4.4
   GTP + L-Aspartate + IMP → Phosphate + GDP + 2 H+ + Adenylosuccinate  (cytosol)
   Genes: 1293592_._4_._peg_._393 or 1293592_._4_._peg_._394

14. N6-(1,2-dicarboxyethyl)AMP AMP-lyase (fumarate-forming), EC 4.3.2.2
   Adenylosuccinate ⇌ AMP + Fumarate  (cytosol)
   Genes: (1293592_._4_._peg_._216 or 1293592_._4_._peg_._735 or 1293592_._4_._peg_._736 or 1293592_._4_._peg_._737) or (1293592_._4_._peg_._216 or 1293592_._4_._peg_._735 or 1293592_._4_._peg_._736 or 1293592_._4_._peg_._737)

15. 1-(5'-Phosphoribosyl)-5-amino-4-(N-succinocarboxamide)-imidazole AMP-lyase, EC 4.3.2.2
   SAICAR ⇌ H+ + Fumarate + AICAR  (cytosol)
   Genes: (1293592_._4_._peg_._216 or 1293592_._4_._peg_._735 or 1293592_._4_._peg_._736 or 1293592_._4_._peg_._737) or (1293592_._4_._peg_._216 or 1293592_._4_._peg_._735 or 1293592_._4_._peg_._736 or 1293592_._4_._peg_._737)

16. 10-Formyltetrahydrofolate:5'-phosphoribosyl-5-amino-4-imidazolecarboxamide formyltransferase, EC 2.1.2.3
   10-Formyltetrahydrofolate + AICAR ⇌ Tetrahydrofolate + FAICAR  (cytosol)
   Genes: (1293592_._4_._peg_._228 or 1293592_._4_._peg_._229) and (1293592_._4_._peg_._228 or 1293592_._4_._peg_._229)

17. 10-Formyltetrahydrofolate:5'-phosphoribosylglycinamide formyltransferase, EC 2.1.2.2
   10-Formyltetrahydrofolate + GAR ⇌ H+ + Tetrahydrofolate + N-Formyl-GAR  (cytosol)
   Genes: (1293592_._4_._peg_._226 or 1293592_._4_._peg_._227) or (1293592_._4_._peg_._226 or 1293592_._4_._peg_._227)

18. 5'-Phosphoribosylformylglycinamide:L-glutamine amido-ligase (ADP-forming), EC 6.3.5.3
   H2O + ATP + L-Glutamine + N-Formyl-GAR → ADP + Phosphate + L-Glutamate + H+ + 5'-Phosphoribosylformylglycinamidine  (cytosol)
   Genes: (1293592_._4_._peg_._220 or 1293592_._4_._peg_._221 or 1293592_._4_._peg_._222 or 1293592_._4_._peg_._223) and 1293592_._4_._peg_._219

19. 2-(Formamido)-N1-(5-phosphoribosyl)acetamidine cyclo-ligase (ADP-forming), EC 6.3.3.1
   ATP + 5'-Phosphoribosylformylglycinamidine ⇌ ADP + Phosphate + H+ + AIR  (cytosol)
   Genes: 1293592_._4_._peg_._225 or 1293592_._4_._peg_._225

20. IMP 1,2-hydrolase (decyclizing), EC 2.1.2.3, 3.5.4.10
   H2O + IMP ⇌ FAICAR  (cytosol)
   Genes: (1293592_._4_._peg_._228 or 1293592_._4_._peg_._229) and (1293592_._4_._peg_._228 or 1293592_._4_._peg_._229)

21. IMP:NAD+ oxidoreductase, EC 1.1.1.205
   H2O + NAD + IMP ⇌ NADH + H+ + XMP  (cytosol)
   Genes: 1293592_._4_._peg_._993 or 1293592_._4_._peg_._994

22. ATP:GMP phosphotransferase, EC 2.7.4.8
   ATP + H+ + GMP ⇌ ADP + GDP  (cytosol)
   Genes: 1293592_._4_._peg_._255 or 1293592_._4_._peg_._255

23. Guanine aminohydrolase, EC 3.5.4.3
   H2O + H+ + Guanine ⇌ NH3 + XAN  (cytosol)
   Genes: 1293592_._4_._peg_._2779 or 1293592_._4_._peg_._2780

24. XMP:pyrophosphate phosphoribosyltransferase, EC 2.4.2.22, 2.4.2.8
   PRPP + XAN → PPi + H+ + XMP  (cytosol)
   Genes: 1293592_._4_._peg_._1643 or 1293592_._4_._peg_._731

25. IMP:diphosphate phospho-D-ribosyltransferase, EC 2.4.2.8
   PRPP + HYXN → PPi + H+ + IMP  (cytosol)
   Genes: 1293592_._4_._peg_._1643

26. Adenine aminohydrolase, EC 3.5.4.2
   H2O + H+ + Adenine ⇌ NH3 + HYXN  (cytosol)
   Genes: 1293592_._4_._peg_._846

27. AMP:diphosphate phospho-D-ribosyltransferase, EC 2.4.2.7, 2.4.2.8
   PRPP + Adenine → PPi + AMP + H+  (cytosol)
   Genes: 1293592_._4_._peg_._1468 or 1293592_._4_._peg_._1469

28. 5-phosphoribosylamine:diphosphate phospho-alpha-D-ribosyltransferase (glutamate-amidating), EC 2.4.2.14
   H2O + L-Glutamine + PRPP → PPi + L-Glutamate + H+ + 5-Phosphoribosylamine  (cytosol)
   Genes: 1293592_._4_._peg_._224

29. 5-Phospho-D-ribosylamine:glycine ligase (ADP-forming), EC 6.3.4.13
   ATP + Glycine + 5-Phosphoribosylamine → ADP + Phosphate + H+ + GAR  (cytosol)
   Genes: 1293592_._4_._peg_._230

30. 1-(5-Phosphoribosyl)-5-amino-4-carboxyimidazole:L-aspartate ligase (ADP-forming), EC 6.3.2.6
   ATP + L-Aspartate + 5'-Phosphoribosyl-4-carboxy-5-aminoimidazole → ADP + Phosphate + H+ + SAICAR  (cytosol)
   Genes: 1293592_._4_._peg_._217 or 1293592_._4_._peg_._225

31. ADPribose ribophosphohydrolase, EC 3.6.1.-, 3.6.1.13, 3.6.1.21
   H2O + ADPribose → AMP + 2 H+ + ribose-5-phosphate  (cytosol)
   Genes: 1293592_._4_._peg_._1256

32. ATP:deoxyadenosine 5'-phosphotransferase, EC 2.7.1.76
   ATP + Deoxyadenosine ⇌ ADP + H+ + dAMP  (cytosol)
   Genes: 1293592_._4_._peg_._505 and 1293592_._4_._peg_._505

33. ATP:dAMP phosphotransferase, EC 2.7.4.11, 2.7.4.3
   ATP + H+ + dAMP ⇌ ADP + dADP  (cytosol)
   Genes: 1293592_._4_._peg_._1195

34. 2'-Deoxyadenosine 5'-diphosphate:oxidized-thioredoxin 2'-oxidoreductase, EC 1.17.4.1
   ADP + trdrd → H2O + dADP + trdox  (cytosol)
   Genes: (1293592_._4_._peg_._2185 or 1293592_._4_._peg_._2186) and (1293592_._4_._peg_._2187 or 1293592_._4_._peg_._2188) and 1293592_._4_._peg_._1420

35. ATP:GTP 3'-diphosphotransferase, EC 2.7.6.5
   ATP + GTP ⇌ AMP + 2 H+ + Guanosine 5'-triphosphate,3'-diphosphate  (cytosol)
   Genes: (1293592_._4_._peg_._328 or 1293592_._4_._peg_._329) or 1293592_._4_._peg_._1750

36. ATP:adenosine 5'-phosphotransferase, EC 2.7.1.20, 2.7.1.74
   ATP + Adenosine ⇌ ADP + AMP + H+  (cytosol)
   Genes: 1293592_._4_._peg_._167

37. 2'-Deoxyguanosine 5'-diphosphate:oxidized-thioredoxin 2'-oxidoreductase, EC 1.17.4.1
   GDP + trdrd → H2O + dGDP + trdox  (cytosol)
   Genes: (1293592_._4_._peg_._2185 or 1293592_._4_._peg_._2186) and (1293592_._4_._peg_._2187 or 1293592_._4_._peg_._2188) and 1293592_._4_._peg_._1420

38. 5-Hydroxyisourate amidohydrolase, EC 3.5.2.17
   H2O + 5-Hydroxyisourate → H+ + 5-Hydroxy-2-oxo-4-ureido-2,5-dihydro-1H-imidazole-5-carboxylate  (cytosol)
   Genes: 1293592_._4_._peg_._2166 or 1293592_._4_._peg_._2167

39. rxn04457
   5-Hydroxy-2-oxo-4-ureido-2,5-dihydro-1H-imidazole-5-carboxylate → CO2 + (R)-Allantoin  (cytosol)

40. 2'-Deoxyadenosine 5'-triphosphate:oxydized-thioredoxin 2'-oxidoreductase, EC 1.17.4.2
   ATP + trdrd → H2O + dATP + trdox  (cytosol)
   Genes: 1293592_._4_._peg_._1776 or 1293592_._4_._peg_._1777